reduced_model_CF_ZeLa_P6_Bio144 (LewisLabUCSD/iCHO3K): C5-BRANCHED DIBASIC ACID METABOLISM
Organism: an organism or community that the file does not name
6 reactions and 4 genes.

1. Itaconate--CoA ligase (GDP-forming), mitochondrial (ITCOAL1m), EC 6.2.1.4
   coenzyme a + gtp c10h12n5o14p3 + itaconate c5h4o4 <-> phosphate + gdp c10h12n5o11p2 + itaconyl coa c26h35n7o19p3s  (mitochondrion)
   Genes: Suclg1 and Suclg2

2. L-Citramalyl-CoA hydro-lyase, mitochondrial (CITMCOAHm), EC 4.2.1.56
   h2o + itaconyl coa c26h35n7o19p3s <-> (3s)-citramalyl-coa(5-); 2-hydroxy-2-methyl-butanedioyl - coa  (mitochondrion)
   Genes: Clybl

3. L-Citramalyl-CoA pyruvate-lyase (CITMCOALm), EC 4.1.3.25
   (3s)-citramalyl-coa(5-); 2-hydroxy-2-methyl-butanedioyl - coa -> pyruvate + acetyl-coa  (mitochondrion)
   Genes: Clybl

4. Itaconate--CoA ligase (ADP-forming), mitochondrial (ITCOALm), EC 6.2.1.5
   coenzyme a + atp c10h12n5o13p3 + itaconate c5h4o4 <-> adp c10h12n5o10p2 + phosphate + itaconyl coa c26h35n7o19p3s  (mitochondrion)
   Genes: Suclg1 and Sucla2

5. mesaconate--CoA ligase (ADP-forming), mitochondrial (MECOALm)
   coenzyme a + atp c10h12n5o13p3 + mesaconate;(e)-2-methyl-2-butenedioic acid <-> adp c10h12n5o10p2 + phosphate + mesaconyl-coa  (mitochondrion)
   Genes: Suclg1 and Sucla2

6. mesaconate--CoA ligase (GDP-forming) (MECOAS1m)
   coenzyme a + gtp c10h12n5o14p3 + mesaconate;(e)-2-methyl-2-butenedioic acid <-> phosphate + gdp c10h12n5o11p2 + mesaconyl-coa  (mitochondrion)
   Genes: Suclg1 and Suclg2

Genes: Clybl, Suclg1, Suclg2, Sucla2